A KEGG organism pathway
Organism: Pasteurella multocida subsp. multocida Pm70 (Prokaryotes > Bacteria > other Gammaproteobacteria > Pasteurella)
The steps and any description are KEGG's general ones. This genome's genes are matched to them by orthology.

[Reaction sequence 1]
(1) Pyruvate + Thiamin diphosphate => 2-(alpha-Hydroxyethyl)thiamine diphosphate. Pyruvate + Thiamin diphosphate <=> 2-(alpha-Hydroxyethyl)thiamine diphosphate + CO2 (R00014, EC 1.2.4.1). Catalysed by pyruvate dehydrogenase E1 component: aceE (PM0895).
(2) 2-(alpha-Hydroxyethyl)thiamine diphosphate + Enzyme N6-(lipoyl)lysine <=> [Dihydrolipoyllysine-residue acetyltransferase] S-acetyldihydrolipoyllysine + Thiamin diphosphate (R03270, EC 1.2.4.1). Catalysed by pyruvate dehydrogenase E1 component: aceE.
(3) [Dihydrolipoyllysine-residue acetyltransferase] S-acetyldihydrolipoyllysine => Acetyl-CoA + Enzyme N6-(dihydrolipoyl)lysine. Acetyl-CoA + Enzyme N6-(dihydrolipoyl)lysine <=> CoA + [Dihydrolipoyllysine-residue acetyltransferase] S-acetyldihydrolipoyllysine (R02569, EC 2.3.1.12). Catalysed by pyruvate dehydrogenase E2 component (dihydrolipoyllysine-residue acetyltransferase): aceF (PM0894).
Alternative to steps 1-3: Pyruvate => Acetyl-CoA. Pyruvate + CoA + NAD+ <=> Acetyl-CoA + CO2 + NADH + H+ (R00209, EC 1.2.1.104). Catalysed by pyruvate dehydrogenase E1 component: aceE; dihydrolipoyl dehydrogenase: lpdA (PM0893); pyruvate dehydrogenase E2 component (dihydrolipoyllysine-residue acetyltransferase): aceF.
(4) Enzyme N6-(dihydrolipoyl)lysine <=> Enzyme N6-(lipoyl)lysine. Enzyme N6-(dihydrolipoyl)lysine + NAD+ <=> Enzyme N6-(lipoyl)lysine + NADH + H+ (R07618, EC 1.8.1.4). Catalysed by dihydrolipoyl dehydrogenase: lpdA.

[Reaction sequence 2]
(1) Octanoyl-[acp] => [Lipoyl-carrier protein E2]-N6-octanoyl-L-lysine. Octanoyl-[acp] + Lipoyl-carrier protein E2 <=> [Lipoyl-carrier protein E2]-N6-octanoyl-L-lysine + Acyl-carrier protein (R12427, EC 2.3.1.181). Catalysed by lipoyl(octanoyl) transferase: lipB (PM1929).
(2) [Lipoyl-carrier protein E2]-N6-octanoyl-L-lysine => Enzyme N6-(dihydrolipoyl)lysine. [Lipoyl-carrier protein E2]-N6-octanoyl-L-lysine + [Fe-S] cluster scaffold protein carrying a [4Fe-4S]2+ cluster + 2 S-Adenosyl-L-methionine + 2 Reduced [2Fe-2S] ferredoxin + 8 H+ <=> Enzyme N6-(dihydrolipoyl)lysine + [Fe-S] cluster scaffold protein + 2 Hydrogen sulfide + 4 Fe2+ + 2 L-Methionine + 2 5'-Deoxyadenosine + 2 Oxidized [2Fe-2S] ferredoxin (R12423, EC 2.8.1.8). Catalysed by lipoyl synthase: lipA (PM1930).
(3) From the substrate of step 1: Octanoyl-[acp] => [Glycine cleavage system H]-N6-octanoyl-L-lysine. Octanoyl-[acp] + Glycine cleavage system H <=> [Glycine cleavage system H]-N6-octanoyl-L-lysine + Acyl-carrier protein (R12428, EC 2.3.1.181). Catalysed by lipoyl(octanoyl) transferase: lipB.
(4) [Glycine cleavage system H]-N6-octanoyl-L-lysine => Dihydrolipoylprotein. [Glycine cleavage system H]-N6-octanoyl-L-lysine + [Fe-S] cluster scaffold protein carrying a [4Fe-4S]2+ cluster + 2 S-Adenosyl-L-methionine + 2 Reduced [2Fe-2S] ferredoxin + 8 H+ <=> Dihydrolipoylprotein + [Fe-S] cluster scaffold protein + 2 Hydrogen sulfide + 4 Fe2+ + 2 L-Methionine + 2 5'-Deoxyadenosine + 2 Oxidized [2Fe-2S] ferredoxin (R12424, EC 2.8.1.8). Catalysed by lipoyl synthase: lipA.

[Further reactions]
Dihydrolipoylprotein <=> Lipoylprotein. Dihydrolipoylprotein + NAD+ <=> Lipoylprotein + NADH + H+ (R03815, EC 1.8.1.4). Catalysed by dihydrolipoyl dehydrogenase: lpdA.
2-Oxoglutarate + Thiamin diphosphate => 3-Carboxy-1-hydroxypropyl-ThPP. 2-Oxoglutarate + Thiamin diphosphate <=> 3-Carboxy-1-hydroxypropyl-ThPP + CO2 (R00621, EC 1.2.4.2). Catalysed by 2-oxoglutarate dehydrogenase E1 component: sucA (PM0277).
3-Carboxy-1-hydroxypropyl-ThPP + Enzyme N6-(lipoyl)lysine <=> [Dihydrolipoyllysine-residue succinyltransferase] S-succinyldihydrolipoyllysine + Thiamin diphosphate (R03316, EC 1.2.4.2). Catalysed by 2-oxoglutarate dehydrogenase E1 component: sucA.
[Dihydrolipoyllysine-residue succinyltransferase] S-glutaryldihydrolipoyllysine => Enzyme N6-(dihydrolipoyl)lysine + Glutaryl-CoA. Glutaryl-CoA + Enzyme N6-(dihydrolipoyl)lysine <=> CoA + [Dihydrolipoyllysine-residue succinyltransferase] S-glutaryldihydrolipoyllysine (R02571, EC 2.3.1.61). Catalysed by 2-oxoglutarate dehydrogenase E2 component (dihydrolipoamide succinyltransferase): sucB (PM0278).
[Dihydrolipoyllysine-residue succinyltransferase] S-succinyldihydrolipoyllysine => Succinyl-CoA + Enzyme N6-(dihydrolipoyl)lysine. Succinyl-CoA + Enzyme N6-(dihydrolipoyl)lysine <=> CoA + [Dihydrolipoyllysine-residue succinyltransferase] S-succinyldihydrolipoyllysine (R02570, EC 2.3.1.61). Catalysed by 2-oxoglutarate dehydrogenase E2 component (dihydrolipoamide succinyltransferase): sucB.

The pathway described above: Lipoic acid metabolism - Pasteurella multocida subsp. multocida Pm70
KEGG pathway pmu00785
Class: Metabolism > Metabolism of cofactors and vitamins

[Modules complete in this genome]
Pyruvate oxidation, pyruvate => acetyl-CoA (M00307)
Lipoic acid biosynthesis, plants and bacteria, octanoyl-ACP => dihydrolipoyl-E2/H (M00881)
